Model Exported from COBRA Toolbox (emilpaulitz/PCM): lipid remodeling, cold stress
Organism: Arabidopsis thaliana
5 reactions.

1. phytyl ester synthase, EC 2.3.1.-
   [FA0706] 16:0-acp [Hexadecanoyl-[acyl-carrier-protein]] [chloroplast] + [GL0201] DG(16:0/16:0) [chloroplastMembrane] -> holo-[acyl-carrier-protein] [chloroplast] + [GL0301] TG(16:0/16:0/16:0) [plastoglobuli]

2. phytyl ester synthase, EC 2.3.1.-
   [FA0706] 18:0-acp [Stearoyl-(acyl-carrier-protein)] [chloroplast] + [GL0201] DG(16:0/16:0) [chloroplastMembrane] -> holo-[acyl-carrier-protein] [chloroplast] + [GL0301] TG(16:0/16:0/18:0) [plastoglobuli]

3. phytyl ester synthase, EC 2.3.1.-
   [FA0706] 18:0-acp [Stearoyl-(acyl-carrier-protein)] [chloroplast] + [GL0201] DG(18:2(9Z,12Z)/18:2(9Z,12Z)) [chloroplastMembrane] -> holo-[acyl-carrier-protein] [chloroplast] + [GL0301] TG(18:2(9Z,12Z)/18:2(9Z,12Z)/18:0) [plastoglobuli]

4. galactolipid galactosyltransferase, EC 2.4.1.184
   [GL0501] MGDG(18:2(9Z,12Z)_18:3(9Z,12Z,15Z)) + [GL0501] MGDG(16:0/18:3(9Z,12Z,15Z)), eukaryotic -> [GL0501] DGDG(18:2(9Z,12Z)_18:3(9Z,12Z,15Z)) + [GL0201] DG(16:0/18:3(9Z,12Z,15Z)), eukaryotic  (chloroplastMembrane)

5. phytyl ester synthase, EC 2.3.1.-
   [FA0706] 18:1(9Z)-acp [Oleoyl-(acyl-carrier-protein)] [chloroplast] + [GL0201] DG(16:0/18:3(9Z,12Z,15Z)), eukaryotic [chloroplastMembrane] -> holo-[acyl-carrier-protein] [chloroplast] + [GL0301] TG(16:0_18:1(9Z)_18:3(9Z,12Z,15Z)) [plastoglobuli]